One carbon pool by folate in Actinomyces timonensis DSM 23838
Subsystem of 521393.3 (emmamglass/ProbioticsAndWomensHealth), a genome-scale metabolic model of Actinomyces timonensis DSM 23838. It holds 15 reactions and 15 genes.
The model file names no subsystems; reactions are grouped by the subsystem or pathway that their identifiers have in BiGG, VMH, KEGG or MetaCyc, so a group may be only a fragment of its pathway.
Gene identifiers with a prefix, such as actc:CHIBA101_2195, appear to be sequence matches in KEGG and can belong to other species.

1. 5-Formyltetrahydrofolate Cyclo-Ligase (rxn32228_c), EC 6.3.3.2
   5-Formyltetrahydrofolate + ATP => ADP + Phosphate + 5-10-Methenyltetrahydrofolate  (cytosol)
   Genes: actc:CHIBA101_2195 or lpil:LIP_0154

2. N2-Formyl-N1-(5-phospho-D-ribosyl)glycinamide formyltransferase (rxn35343_c), EC 2.1.2.2
   Tetrahydrofolate + N-Formyl-GAR + 2 H+ <=> 5-10-Methenyltetrahydrofolate + GAR + H2O  (cytosol)
   Genes: actc:CHIBA101_1199 or actp:B6G06_02175

3. Methenyltetrahydrofolate Cyclohydrolase (rxn35246_c), EC 3.5.4.9
   H+ + 10-Formyltetrahydrofolate <=> H2O + 5-10-Methenyltetrahydrofolate  (cytosol)
   Genes: actc:CHIBA101_0733

4. Methylenetetrahydrofolate Dehydrogenase (Nadp+) (rxn32777_c), EC 1.5.1.5
   NADPH + 5-10-Methenyltetrahydrofolate <=> NADP + 5-10-Methylenetetrahydrofolate  (cytosol)
   Genes: actc:CHIBA101_0733

5. 5-Methyltetrahydrofolate:Nad+ Oxidoreductase (rxn35346_c), EC 1.5.1.20
   NADH + H+ + 5-10-Methylenetetrahydrofolate <=> 5-Methyltetrahydrofolate + NAD  (cytosol)
   Genes: bbar:RHAL1_02630 or actc:CHIBA101_0294

6. 5,10-methylenetetrahydrofolate reductase (FADH)-(NADP) (rxn31870_c), EC 1.5.1.20
   NADPH + H+ + 5-10-Methylenetetrahydrofolate <=> NADP + 5-Methyltetrahydrofolate  (cytosol)
   Genes: bbar:RHAL1_02630 or actc:CHIBA101_0294

7. RXN-6321 (rxn24149_c), EC 2.1.2.10
   H+ + 5-Formyltetrahydrofolate => H2O + 5-10-Methenyltetrahydrofolate  (cytosol)
   Genes: actc:CHIBA101_1600 or hje:HacjB3_13565

8. 10-Formyltetrahydrofolate:L-methionyl-tRNA N-formyltransferase (rxn30128_c), EC 2.1.2.9
   L-Methionyl-tRNA + 10-Formyltetrahydrofolate <=> N-Formylmethionyl-tRNA + H+ + Tetrahydrofolate  (cytosol)
   Genes: thep:DYI95_004580 or actc:CHIBA101_1285

9. 5,6,7,8-Tetrahydrofolate:Nadp+ Oxidoreductase (rxn12649_c), EC 1.5.1.3
   Folate + 2 NADPH + 2 H+ <=> 2 NADP + Tetrahydrofolate  (cytosol)
   Genes: actc:CHIBA101_0876 or kse:Ksed_09350

10. 5,6,7,8-tetrahydrofolate:NADP+ oxidoreductase (rxn30104_c), EC 1.5.1.3
   NADP + Tetrahydrofolate <=> NADPH + H+ + Dihydrofolate  (cytosol)
   Genes: actc:CHIBA101_0876 or kse:Ksed_09350

11. Dihydrofolate:NAD+ oxidoreductase (rxn01601_c), EC 1.5.1.3
   NAD + Dihydrofolate <=> NADH + H+ + Folate  (cytosol)
   Genes: actc:CHIBA101_0876 or kse:Ksed_09350

12. 5,6,7,8-Tetrahydrofolate:NAD+ oxidoreductase (rxn14120_c), EC 1.5.1.3
   2 NAD + Tetrahydrofolate <=> 2 NADH + 2 H+ + Folate  (cytosol)
   Genes: actc:CHIBA101_0876 or kse:Ksed_09350

13. Dihydrofolate:NADP+ oxidoreductase (rxn01602_c), EC 1.5.1.3
   NADP + Dihydrofolate <=> NADPH + H+ + Folate  (cytosol)
   Genes: actc:CHIBA101_0876 or kse:Ksed_09350

14. 5,6,7,8-Tetrahydrofolate:NAD+ oxidoreductase (rxn32434_c), EC 1.5.1.3
   NADH + H+ + Dihydrofolate <=> NAD + Tetrahydrofolate  (cytosol)
   Genes: actc:CHIBA101_0876 or kse:Ksed_09350

15. Formate--Tetrahydrofolate Ligase (rxn31923_c), EC 6.3.4.3
   ATP + Formate + Tetrahydrofolate <=> ADP + Phosphate + 10-Formyltetrahydrofolate  (cytosol)
   Genes: arq:BWQ92_16870 or ard:AXF14_12735